Carbon metabolism - Xanthomonas hortorum pv. gardneri
KEGG pathway xga01200
Organism: Xanthomonas hortorum pv. gardneri (Prokaryotes > Bacteria > other Gammaproteobacteria > Xanthomonas)
Projected from a reference pathway through KEGG orthologs, so not all of it need apply to this organism.
Class: Pathway map

Carbon metabolism is the most basic aspect of life. This map presents an overall view of central carbon metabolism, where the number of carbons is shown for each compound denoted by a circle, excluding a cofactor (CoA, CoM, THF, or THMPT) that is replaced by an asterisk. The map contains carbon utilization pathways of glycolysis (map00010), pentose phosphate pathway (map00030), and citrate cycle (map00020), and six known carbon fixation pathways (map00710 and map00720) as well as some pathways of methane metabolism (map00680). The six carbon fixation pathways are: (1) reductive pentose phosphate cycle (Calvin cycle) in plants and cyanobacteria that perform oxygenic photosynthesis, (2) reductive citrate cycle in photosynthetic green sulfur bacteria and some chemolithoautotrophs, (3) 3-hydroxypropionate bi-cycle in photosynthetic green nonsulfur bacteria, two variants of 4-hydroxybutyrate pathways in Crenarchaeota called (4) hydroxypropionate-hydroxybutyrate cycle and (5) dicarboxylate-hydroxybutyrate cycle, and (6) reductive acetyl-CoA pathway in methanogenic bacteria.

[Pentose phosphate pathway (Pentose phosphate cycle) (module M00004, complete in this genome)]
(1) beta-D-Glucose 6-phosphate => D-Glucono-1,5-lactone 6-phosphate. beta-D-Glucose 6-phosphate + NADP+ <=> D-Glucono-1,5-lactone 6-phosphate + NADPH + H+ (R02736, EC 1.1.1.363, 1.1.1.49). Catalysed by glucose-6-phosphate 1-dehydrogenase: BI317_02235, BI317_11970. Alternatively: beta-D-Glucose 6-phosphate + NAD+ <=> D-Glucono-1,5-lactone 6-phosphate + NADH + H+ (R10907, EC 1.1.1.363). Catalysed by glucose-6-phosphate 1-dehydrogenase: BI317_02235, BI317_11970.
(2) D-Glucono-1,5-lactone 6-phosphate => 6-Phospho-D-gluconate. D-Glucono-1,5-lactone 6-phosphate + H2O <=> 6-Phospho-D-gluconate (R02035, EC 3.1.1.31). Catalysed by 6-phosphogluconolactonase: BI317_11960.
(3) 6-Phospho-D-gluconate => D-Ribulose 5-phosphate. 6-Phospho-D-gluconate + NADP+ <=> D-Ribulose 5-phosphate + CO2 + NADPH + H+ (R01528, EC 1.1.1.44). Catalysed by 6-phosphogluconate dehydrogenase: BI317_20075. Alternatively: 6-Phospho-D-gluconate + NAD+ <=> D-Ribulose 5-phosphate + CO2 + NADH + H+ (R10221, EC 1.1.1.343). Catalysed by 6-phosphogluconate dehydrogenase: BI317_20075.
(4) D-Ribulose 5-phosphate <=> D-Xylulose 5-phosphate (R01529, EC 5.1.3.1). Catalysed by ribulose-phosphate 3-epimerase: BI317_21565.
(5) From the product of step 3: D-Ribulose 5-phosphate <=> D-Ribose 5-phosphate. D-Ribose 5-phosphate <=> D-Ribulose 5-phosphate (R01056, EC 5.3.1.6). Catalysed by ribose 5-phosphate isomerase A: BI317_19150; ribose 5-phosphate isomerase B: BI317_23940.
(6) D-Ribose 5-phosphate + D-Xylulose 5-phosphate <=> Sedoheptulose 7-phosphate + D-Glyceraldehyde 3-phosphate. Sedoheptulose 7-phosphate + D-Glyceraldehyde 3-phosphate <=> D-Ribose 5-phosphate + D-Xylulose 5-phosphate (R01641, EC 2.2.1.1). Catalysed by transketolase: BI317_18955.
(7) Sedoheptulose 7-phosphate + D-Glyceraldehyde 3-phosphate <=> D-Erythrose 4-phosphate + D-Fructose 6-phosphate (R08575, EC 2.2.1.2). Catalysed by transaldolase: BI317_05340.
(8) D-Erythrose 4-phosphate + D-Xylulose 5-phosphate <=> D-Fructose 6-phosphate + D-Glyceraldehyde 3-phosphate. D-Fructose 6-phosphate + D-Glyceraldehyde 3-phosphate <=> D-Erythrose 4-phosphate + D-Xylulose 5-phosphate (R01067, EC 2.2.1.1). Catalysed by transketolase: BI317_18955.
(9) D-Fructose 6-phosphate <=> alpha-D-Glucose 6-phosphate. alpha-D-Glucose 6-phosphate <=> D-Fructose 6-phosphate (R13199, EC 5.3.1.9). Catalysed by glucose-6-phosphate isomerase: BI317_14135.
(10) alpha-D-Glucose 6-phosphate <=> beta-D-Glucose 6-phosphate (R02739, EC 5.3.1.9). Catalysed by glucose-6-phosphate isomerase: BI317_14135.

[Glycolysis (Embden-Meyerhof pathway), glucose => pyruvate (module M00001, complete in this genome)]
(1) alpha-D-Glucose => alpha-D-Glucose 6-phosphate. ATP + alpha-D-Glucose <=> ADP + alpha-D-Glucose 6-phosphate (R01786, EC 2.7.1.2). Catalysed by glucokinase: BI317_11965, BI317_17600.
(2) alpha-D-Glucose 6-phosphate <=> D-Fructose 6-phosphate. Reaction R13199 (BI317_14135), as in step 9 of module M00004.
(3) D-Fructose 6-phosphate => D-Fructose 1,6-bisphosphate. ATP + D-Fructose 6-phosphate <=> ADP + D-Fructose 1,6-bisphosphate (R00756, EC 2.7.1.11). Catalysed by ATP-dependent phosphofructokinase / diphosphate-dependent phosphofructokinase: BI317_19295.
(4) D-Fructose 1,6-bisphosphate <=> Glycerone phosphate + D-Glyceraldehyde 3-phosphate (R01068, EC 4.1.2.13). Catalysed by fructose-bisphosphate aldolase, class I: BI317_18805.
(5) Glycerone phosphate <=> D-Glyceraldehyde 3-phosphate. D-Glyceraldehyde 3-phosphate <=> Glycerone phosphate (R01015, EC 5.3.1.1). Catalysed by triosephosphate isomerase (TIM): BI317_09120.
(6) D-Glyceraldehyde 3-phosphate <=> 3-Phospho-D-glyceroyl phosphate. D-Glyceraldehyde 3-phosphate + Orthophosphate + NAD+ <=> 3-Phospho-D-glyceroyl phosphate + NADH + H+ (R01061, EC 1.2.1.12). Catalysed by glyceraldehyde 3-phosphate dehydrogenase (phosphorylating): BI317_18845.
(7) 3-Phospho-D-glyceroyl phosphate <=> 3-Phospho-D-glycerate. ATP + 3-Phospho-D-glycerate <=> ADP + 3-Phospho-D-glyceroyl phosphate (R01512, EC 2.7.2.3). Catalysed by phosphoglycerate kinase: BI317_18825.
(8) 3-Phospho-D-glycerate <=> 2-Phospho-D-glycerate. 2-Phospho-D-glycerate <=> 3-Phospho-D-glycerate (R01518, EC 5.4.2.11). Catalysed by 2,3-bisphosphoglycerate-dependent phosphoglycerate mutase: gpmA (BI317_16540).
(9) 2-Phospho-D-glycerate <=> Phosphoenolpyruvate. 2-Phospho-D-glycerate <=> Phosphoenolpyruvate + H2O (R00658, EC 4.2.1.11). Catalysed by enolase 1/2/3: BI317_14485.
(10) Phosphoenolpyruvate => Pyruvate. ATP + Pyruvate <=> ADP + Phosphoenolpyruvate (R00200, EC 2.7.1.40). Catalysed by pyruvate kinase: BI317_18815.

[Citrate cycle (TCA cycle, Krebs cycle) (module M00009, complete in this genome)]
(1) Acetyl-CoA + Oxaloacetate <=> Citrate. Citrate + CoA <=> Acetyl-CoA + H2O + Oxaloacetate (R00351, EC 2.3.3.1, 2.3.3.5). Catalysed by citrate synthase: BI317_19035; 2-methylcitrate synthase: BI317_06630.
(2) Citrate => Isocitrate. Citrate <=> cis-Aconitate + H2O (R01325, EC 4.2.1.3). Catalysed by aconitate hydratase: BI317_13355; aconitate hydratase 2 / 2-methylisocitrate dehydratase: BI317_13340. Then: Isocitrate <=> cis-Aconitate + H2O (R01900, EC 4.2.1.3). Catalysed by aconitate hydratase: BI317_13355; aconitate hydratase 2 / 2-methylisocitrate dehydratase: BI317_13340. Alternatively: Citrate <=> Isocitrate (R01324, EC 4.2.1.3). Catalysed by aconitate hydratase: BI317_13355; aconitate hydratase 2 / 2-methylisocitrate dehydratase: BI317_13340.
(3) Isocitrate => 2-Oxoglutarate. Isocitrate + NADP+ <=> Oxalosuccinate + NADPH + H+ (R01899, EC 1.1.1.42). Catalysed by isocitrate dehydrogenase: BI317_03310. Then: Oxalosuccinate <=> 2-Oxoglutarate + CO2 (R00268, EC 1.1.1.42). Catalysed by isocitrate dehydrogenase: BI317_03310. Alternatively: Isocitrate + NADP+ <=> 2-Oxoglutarate + CO2 + NADPH + H+ (R00267, EC 1.1.1.42). Catalysed by isocitrate dehydrogenase: BI317_03310. Alternatively: Isocitrate + NAD+ <=> 2-Oxoglutarate + CO2 + NADH + H+ (R00709, EC 1.1.1.41). Catalysed by isocitrate dehydrogenase (NAD+): BI317_06020.
(4) 2-Oxoglutarate + Enzyme N6-(lipoyl)lysine => [Dihydrolipoyllysine-residue succinyltransferase] S-succinyldihydrolipoyllysine. 2-Oxoglutarate + Thiamin diphosphate <=> 3-Carboxy-1-hydroxypropyl-ThPP + CO2 (R00621, EC 1.2.4.2). Catalysed by 2-oxoglutarate dehydrogenase E1 component: BI317_15560. Then: 3-Carboxy-1-hydroxypropyl-ThPP + Enzyme N6-(lipoyl)lysine <=> [Dihydrolipoyllysine-residue succinyltransferase] S-succinyldihydrolipoyllysine + Thiamin diphosphate (R03316, EC 1.2.4.2). Catalysed by 2-oxoglutarate dehydrogenase E1 component: BI317_15560. Alternatively: 2-Oxoglutarate + Enzyme N6-(lipoyl)lysine <=> [Dihydrolipoyllysine-residue succinyltransferase] S-succinyldihydrolipoyllysine + CO2 (R01700, EC 1.2.4.2). Catalysed by 2-oxoglutarate dehydrogenase E1 component: BI317_15560.
(5) [Dihydrolipoyllysine-residue succinyltransferase] S-succinyldihydrolipoyllysine => Succinyl-CoA + Enzyme N6-(dihydrolipoyl)lysine. Succinyl-CoA + Enzyme N6-(dihydrolipoyl)lysine <=> CoA + [Dihydrolipoyllysine-residue succinyltransferase] S-succinyldihydrolipoyllysine (R02570, EC 2.3.1.61). Catalysed by 2-oxoglutarate dehydrogenase E2 component (dihydrolipoamide succinyltransferase): BI317_15565.
(6) Enzyme N6-(dihydrolipoyl)lysine => Enzyme N6-(lipoyl)lysine. Enzyme N6-(dihydrolipoyl)lysine + NAD+ <=> Enzyme N6-(lipoyl)lysine + NADH + H+ (R07618, EC 1.8.1.4). Catalysed by dihydrolipoyl dehydrogenase: BI317_03780, BI317_15570.
(7) Succinyl-CoA <=> Succinate. ATP + Succinate + CoA <=> ADP + Orthophosphate + Succinyl-CoA (R00405, EC 6.2.1.5). Catalysed by succinyl-CoA synthetase alpha subunit: BI317_18135; succinyl-CoA synthetase beta subunit: BI317_18140. Alternatively: Succinyl-CoA + Acetate <=> Acetyl-CoA + Succinate (R10343, EC 2.8.3.18). Catalysed by succinyl-CoA:acetate CoA-transferase: BI317_20985.
(8) Succinate <=> Fumarate. Quinone + Succinate <=> Hydroquinone + Fumarate (R02164, EC 1.3.5.1). Catalysed by succinate dehydrogenase flavoprotein subunit: BI317_12000; succinate dehydrogenase iron-sulfur subunit: BI317_12010; succinate dehydrogenase cytochrome b subunit: BI317_11990; succinate dehydrogenase membrane anchor subunit: BI317_11995.
(9) Fumarate <=> (S)-Malate. (S)-Malate <=> Fumarate + H2O (R01082, EC 4.2.1.2). Catalysed by fumarate hydratase, class I: BI317_08555; fumarate hydratase, class II: aspA (BI317_15525).
(10) (S)-Malate <=> Oxaloacetate. (S)-Malate + NAD+ <=> Oxaloacetate + NADH + H+ (R00342, EC 1.1.1.37). Catalysed by malate dehydrogenase: BI317_05825.

[Methylcitrate cycle (module M00982, complete in this genome)]
(1) Oxaloacetate + Propanoyl-CoA <=> 2-Methylcitrate. 2-Methylcitrate + CoA <=> Propanoyl-CoA + Oxaloacetate + H2O (R00931, EC 2.3.3.5). Catalysed by 2-methylcitrate synthase: BI317_06630.
(2) 2-Methylcitrate => 2-Methyl-trans-aconitate. 2-Methylcitrate <=> 2-Methyl-trans-aconitate + H2O (R11263, EC 4.2.1.117). Catalysed by 2-methylcitrate dehydratase (2-methyl-trans-aconitate forming): BI317_06635.
(3) 2-Methyl-trans-aconitate <=> (Z)-But-2-ene-1,2,3-tricarboxylate (R11264, EC 5.3.3.-). Catalysed by 2-methylaconitate isomerase: BI317_06640.
(4) (Z)-But-2-ene-1,2,3-tricarboxylate <=> (2S,3R)-3-Hydroxybutane-1,2,3-tricarboxylate. (2S,3R)-3-Hydroxybutane-1,2,3-tricarboxylate <=> (Z)-But-2-ene-1,2,3-tricarboxylate + H2O (R04425, EC 4.2.1.99). Catalysed by aconitate hydratase 2 / 2-methylisocitrate dehydratase: BI317_13340.
(5) (2S,3R)-3-Hydroxybutane-1,2,3-tricarboxylate <=> Succinate. (2S,3R)-3-Hydroxybutane-1,2,3-tricarboxylate <=> Pyruvate + Succinate (R00409, EC 4.1.3.30). Catalysed by isocitrate/methylisocitrate lyase: BI317_23495; methylisocitrate lyase: BI317_06625.
(6) Succinate <=> Fumarate. Reaction R02164 (BI317_12000, BI317_12010, BI317_11990, BI317_11995), as in step 8 of module M00009.
(7) Fumarate <=> (S)-Malate. Reaction R01082 (BI317_08555, aspA), as in step 9 of module M00009.
(8) (S)-Malate <=> Oxaloacetate. Reaction R00342 (BI317_05825), as in step 10 of module M00009.

[Glyoxylate cycle (module M00012, complete in this genome)]
(1) Acetyl-CoA + Oxaloacetate <=> Citrate. Reaction R00351 (BI317_19035, BI317_06630), as in step 1 of module M00009.
(2) Citrate => cis-Aconitate. Reaction R01325 (BI317_13355, BI317_13340), as in step 2 of module M00009.
(3) cis-Aconitate => Isocitrate. Reaction R01900 (BI317_13355, BI317_13340), as in step 2 of module M00009.
(4) Isocitrate => Glyoxylate. Isocitrate <=> Succinate + Glyoxylate (R00479, EC 4.1.3.1). Catalysed by isocitrate/methylisocitrate lyase: BI317_23495.
(5) Acetyl-CoA + Glyoxylate <=> (S)-Malate. (S)-Malate + CoA <=> Acetyl-CoA + H2O + Glyoxylate (R00472, EC 2.3.3.9). Catalysed by malate synthase: BI317_23500.
(6) (S)-Malate <=> Oxaloacetate. Reaction R00342 (BI317_05825), as in step 10 of module M00009.

[Entner-Doudoroff pathway, glucose-6P => glyceraldehyde-3P + pyruvate (module M00008, complete in this genome)]
(1) beta-D-Glucose 6-phosphate => D-Glucono-1,5-lactone 6-phosphate. Reaction R02736 (BI317_02235, BI317_11970), as in step 1 of module M00004.
(2) D-Glucono-1,5-lactone 6-phosphate => 6-Phospho-D-gluconate. Reaction R02035 (BI317_11960), as in step 2 of module M00004.
(3) 6-Phospho-D-gluconate => 2-Dehydro-3-deoxy-6-phospho-D-gluconate. 6-Phospho-D-gluconate <=> 2-Dehydro-3-deoxy-6-phospho-D-gluconate + H2O (R02036, EC 4.2.1.12). Catalysed by phosphogluconate dehydratase: BI317_11955.
(4) 2-Dehydro-3-deoxy-6-phospho-D-gluconate <=> D-Glyceraldehyde 3-phosphate + Pyruvate (R05605, EC 4.1.2.14). Catalysed by 2-dehydro-3-deoxyphosphogluconate aldolase / (4S)-4-hydroxy-2-oxoglutarate aldolase: BI317_11950.

[Glycine cleavage system (module M00621, complete in this genome)]
(1) Glycine + Lipoylprotein <=> [Protein]-S8-aminomethyldihydrolipoyllysine + CO2 (R03425, EC 1.4.4.2). Catalysed by glycine cleavage system P protein (glycine dehydrogenase): BI317_07065.
(2) [Protein]-S8-aminomethyldihydrolipoyllysine + Tetrahydrofolate <=> Dihydrolipoylprotein + 5,10-Methylenetetrahydrofolate + Ammonia (R04125, EC 2.1.2.10). Catalysed by glycine cleavage system T protein (aminomethyltransferase): BI317_17250.
(3) Dihydrolipoylprotein => Lipoylprotein. Dihydrolipoylprotein + NAD+ <=> Lipoylprotein + NADH + H+ (R03815, EC 1.8.1.4). Catalysed by dihydrolipoyl dehydrogenase: BI317_03780, BI317_15570.
(4) From the substrate of step 2: Glycine + Tetrahydrofolate => Ammonia + 5,10-Methylenetetrahydrofolate. Glycine + Tetrahydrofolate + NAD+ <=> 5,10-Methylenetetrahydrofolate + Ammonia + CO2 + NADH + H+ (R01221, EC 1.4.1.27). Catalysed by glycine cleavage system P protein (glycine dehydrogenase): BI317_07065; dihydrolipoyl dehydrogenase: BI317_03780, BI317_15570; glycine cleavage system T protein (aminomethyltransferase): BI317_17250; glycine cleavage system H protein: BI317_17245.

[Reductive pentose phosphate cycle (Calvin cycle) (module M00165, partly present)]
(1) CO2 + D-Ribulose 1,5-bisphosphate => 3-Phospho-D-glycerate. Reaction R00024. No gene is listed for this step.
(2) 3-Phospho-D-glycerate <=> 3-Phospho-D-glyceroyl phosphate. Reaction R01512 (BI317_18825), as in step 7 of module M00001.
(3) 3-Phospho-D-glyceroyl phosphate <=> D-Glyceraldehyde 3-phosphate. Reaction R01061 (BI317_18845), as in step 6 of module M00001.
(4) D-Glyceraldehyde 3-phosphate <=> Glycerone phosphate. Reaction R01015 (BI317_09120), as in step 5 of module M00001.
(5) D-Glyceraldehyde 3-phosphate + Glycerone phosphate <=> D-Fructose 1,6-bisphosphate. Reaction R01068 (BI317_18805), as in step 4 of module M00001.
(6) D-Fructose 1,6-bisphosphate => D-Fructose 6-phosphate. D-Fructose 1,6-bisphosphate + H2O <=> D-Fructose 6-phosphate + Orthophosphate (R00762, EC 3.1.3.11). Catalysed by fructose-1,6-bisphosphatase I: BI317_00895.
(7) D-Fructose 6-phosphate + D-Glyceraldehyde 3-phosphate <=> D-Erythrose 4-phosphate + D-Xylulose 5-phosphate. Reaction R01067 (BI317_18955), as in step 8 of module M00004.
(8) D-Erythrose 4-phosphate + Glycerone phosphate => Sedoheptulose 1,7-bisphosphate. Sedoheptulose 1,7-bisphosphate <=> Glycerone phosphate + D-Erythrose 4-phosphate (R01829, EC 4.1.2.13). Catalysed by fructose-bisphosphate aldolase, class I: BI317_18805.
(9) From the product of step 7: D-Erythrose 4-phosphate + D-Fructose 6-phosphate <=> Sedoheptulose 7-phosphate + D-Glyceraldehyde 3-phosphate. Reaction R08575 (BI317_05340), as in step 7 of module M00004.
(10) From the product of step 8: Sedoheptulose 1,7-bisphosphate => Sedoheptulose 7-phosphate. Reaction R01845. No gene is listed for this step.
(11) Sedoheptulose 7-phosphate + D-Glyceraldehyde 3-phosphate <=> D-Ribose 5-phosphate + D-Xylulose 5-phosphate. Reaction R01641 (BI317_18955), as in step 6 of module M00004.
(12) D-Ribose 5-phosphate <=> D-Ribulose 5-phosphate. Reaction R01056 (BI317_19150, BI317_23940), as in step 5 of module M00004.
(13) From the product of step 11: D-Xylulose 5-phosphate <=> D-Ribulose 5-phosphate. Reaction R01529 (BI317_21565), as in step 4 of module M00004.
(14) D-Ribulose 5-phosphate => D-Ribulose 1,5-bisphosphate. Reaction R01523. No gene is listed for this step.

[Serine biosynthesis, glycerate-3P => serine (module M00020, partly present)]
(1) 3-Phospho-D-glycerate => 3-Phosphonooxypyruvate. 3-Phospho-D-glycerate + NAD+ <=> 3-Phosphonooxypyruvate + NADH + H+ (R01513, EC 1.1.1.95). Catalysed by D-3-phosphoglycerate dehydrogenase / 2-oxoglutarate reductase: BI317_00385, BI317_13520.
(2) 3-Phosphonooxypyruvate => O-Phospho-L-serine. O-Phospho-L-serine + 2-Oxoglutarate <=> 3-Phosphonooxypyruvate + L-Glutamate (R04173, EC 2.6.1.52). Catalysed by phosphoserine aminotransferase: BI317_16990.
(3) O-Phospho-L-serine => L-Serine. Reaction R00582. No gene is listed for this step.

[C4-dicarboxylic acid cycle, NADP - malic enzyme type (module M00172, partly present)]
(1) Phosphoenolpyruvate => Oxaloacetate. Orthophosphate + Oxaloacetate <=> H2O + Phosphoenolpyruvate + CO2 (R00345, EC 4.1.1.31). Catalysed by phosphoenolpyruvate carboxylase: BI317_04880.
(2) Oxaloacetate <=> (S)-Malate. Reaction R00343. No gene is listed for this step.
(3) (S)-Malate <=> Pyruvate + CO2. (S)-Malate + NADP+ <=> Pyruvate + CO2 + NADPH + H+ (R00216, EC 1.1.1.40). Catalysed by malate dehydrogenase (oxaloacetate-decarboxylating)(NADP+): BI317_19475.
(4) Pyruvate => Phosphoenolpyruvate. Reaction R00206. No gene is listed for this step.

[Further reactions]
- Acetyl-CoA => Malonyl-CoA. ATP + Acetyl-CoA + HCO3- <=> ADP + Orthophosphate + Malonyl-CoA (R00742, EC 6.4.1.2). Catalysed by acetyl-CoA carboxylase, biotin carboxylase subunit: BI317_21085; acetyl-CoA carboxylase carboxyl transferase subunit alpha: BI317_08250; acetyl-CoA carboxylase carboxyl transferase subunit beta: BI317_09075; acetyl-CoA carboxylase biotin carboxyl carrier protein: BI317_21075.
- 3-Hydroxypropionyl-CoA => Propenoyl-CoA. 3-Hydroxypropionyl-CoA <=> Propenoyl-CoA + H2O (R03045, EC 4.2.1.17). Catalysed by 3-hydroxyacyl-CoA dehydrogenase / enoyl-CoA hydratase / 3-hydroxybutyryl-CoA epimerase: BI317_07730.
- Crotonoyl-CoA <=> (S)-3-Hydroxybutanoyl-CoA. (S)-3-Hydroxybutanoyl-CoA <=> Crotonoyl-CoA + H2O (R03026, EC 4.2.1.150, 4.2.1.17). Catalysed by short-chain-enoyl-CoA hydratase: BI317_15285; 3-hydroxyacyl-CoA dehydrogenase / enoyl-CoA hydratase / 3-hydroxybutyryl-CoA epimerase: BI317_07730.
- (S)-3-Hydroxybutanoyl-CoA <=> Acetoacetyl-CoA. (S)-3-Hydroxybutanoyl-CoA + NAD+ <=> Acetoacetyl-CoA + NADH + H+ (R01975, EC 1.1.1.35). Catalysed by 3-hydroxyacyl-CoA dehydrogenase / enoyl-CoA hydratase / 3-hydroxybutyryl-CoA epimerase: BI317_07730; 3-hydroxyacyl-CoA dehydrogenase: BI317_12720.
- Acetoacetyl-CoA <=> Acetyl-CoA. 2 Acetyl-CoA <=> CoA + Acetoacetyl-CoA (R00238, EC 2.3.1.9). Catalysed by acetyl-CoA C-acetyltransferase: BI317_07895, BI317_23720.
- Pyruvate => Phosphoenolpyruvate. ATP + Pyruvate + H2O <=> AMP + Phosphoenolpyruvate + Orthophosphate (R00199, EC 2.7.9.2). Catalysed by pyruvate, water dikinase: BI317_11810.
- Acetoacetyl-CoA <=> (R)-3-Hydroxybutanoyl-CoA. (R)-3-Hydroxybutanoyl-CoA + NADP+ <=> Acetoacetyl-CoA + NADPH + H+ (R01977, EC 1.1.1.36). Catalysed by acetoacetyl-CoA reductase: BI317_10840, BI317_19535.
- Hydrogen peroxide => Oxygen. 2 Hydrogen peroxide <=> Oxygen + 2 H2O (R00009, EC 1.11.1.6). Catalysed by catalase: BI317_02520, BI317_02735, BI317_07045.
- Glycine => L-Serine. 5,10-Methylenetetrahydrofolate + Glycine + H2O <=> Tetrahydrofolate + L-Serine (R00945, EC 2.1.2.1). Catalysed by glycine hydroxymethyltransferase: glyA (BI317_04540).
- Acetate => Acetyl-CoA. ATP + Acetate + CoA <=> AMP + Diphosphate + Acetyl-CoA (R00235, EC 6.2.1.1). Catalysed by acetyl-CoA synthetase: BI317_01845.
- 10-Formyltetrahydrofolate => 5,10-Methenyltetrahydrofolate. 5,10-Methenyltetrahydrofolate + H2O <=> 10-Formyltetrahydrofolate + H+ (R01655, EC 3.5.4.9). Catalysed by methylenetetrahydrofolate dehydrogenase (NADP+) / methenyltetrahydrofolate cyclohydrolase: BI317_11725.
- 5,10-Methenyltetrahydrofolate => 5,10-Methylenetetrahydrofolate. 5,10-Methylenetetrahydrofolate + NADP+ <=> 5,10-Methenyltetrahydrofolate + NADPH (R01220, EC 1.5.1.5). Catalysed by methylenetetrahydrofolate dehydrogenase (NADP+) / methenyltetrahydrofolate cyclohydrolase: BI317_11725.
- 5,10-Methylenetetrahydrofolate => 5-Methyltetrahydrofolate. 5-Methyltetrahydrofolate + NAD+ <=> 5,10-Methylenetetrahydrofolate + NADH + H+ (R07168, EC 1.5.1.54). Catalysed by methylenetetrahydrofolate reductase (NADH): BI317_04805, BI317_22315.
- 3-Oxopropanoate => Acetyl-CoA. 3-Oxopropanoate + CoA + NAD+ <=> Acetyl-CoA + CO2 + NADH + H+ (R00705, EC 1.2.1.18, 1.2.1.27). Catalysed by malonate-semialdehyde dehydrogenase (acetylating) / methylmalonate-semialdehyde dehydrogenase: BI317_07670.
- 3-Oxopropanoate => Acetyl-CoA. 3-Oxopropanoate + CoA + NADP+ <=> Acetyl-CoA + CO2 + NADPH + H+ (R00706, EC 1.2.1.18). Catalysed by malonate-semialdehyde dehydrogenase (acetylating) / methylmalonate-semialdehyde dehydrogenase: BI317_07670.
- 2-Dehydro-3-deoxy-D-gluconate => 2-Dehydro-3-deoxy-6-phospho-D-gluconate. ATP + 2-Dehydro-3-deoxy-D-gluconate <=> ADP + 2-Dehydro-3-deoxy-6-phospho-D-gluconate (R01541, EC 2.7.1.45). Catalysed by 2-dehydro-3-deoxygluconokinase: BI317_01020.
- O-Acetyl-L-serine + Hydrogen sulfide => L-Cysteine. O-Acetyl-L-serine + Hydrogen sulfide <=> L-Cysteine + Acetate (R00897, EC 2.5.1.47). Catalysed by cysteine synthase: BI317_03940, BI317_18790.
- D-Ribose 5-phosphate <=> 5-Phospho-alpha-D-ribose 1-diphosphate. ATP + D-Ribose 5-phosphate <=> AMP + 5-Phospho-alpha-D-ribose 1-diphosphate (R01049, EC 2.7.6.1). Catalysed by ribose-phosphate pyrophosphokinase: BI317_05545.
- Pyruvate => Acetyl-CoA. Pyruvate + CoA + NAD+ <=> Acetyl-CoA + CO2 + NADH + H+ (R00209, EC 1.2.1.104). Catalysed by pyruvate dehydrogenase E1 component: BI317_20805; dihydrolipoyl dehydrogenase: BI317_03780, BI317_15570; pyruvate dehydrogenase E2 component (dihydrolipoyllysine-residue acetyltransferase): BI317_03770.
- Crotonoyl-CoA => Butanoyl-CoA. Butanoyl-CoA + NAD+ <=> Crotonoyl-CoA + NADH + H+ (R01171, EC 1.3.1.44). Catalysed by enoyl-[acyl-carrier protein] reductase / trans-2-enoyl-CoA reductase (NAD+): BI317_01010.
- 2-Oxoglutarate => Succinyl-CoA. 2-Oxoglutarate + CoA + NAD+ <=> Succinyl-CoA + CO2 + NADH + H+ (R08549, EC 1.2.1.105). Catalysed by 2-oxoglutarate dehydrogenase E1 component: BI317_15560; dihydrolipoyl dehydrogenase: BI317_03780, BI317_15570; 2-oxoglutarate dehydrogenase E2 component (dihydrolipoamide succinyltransferase): BI317_15565.
- alpha-D-Glucose 6-phosphate <=> beta-D-Fructose 6-phosphate (R02740, EC 5.3.1.9). Catalysed by glucose-6-phosphate isomerase: BI317_14135.
- L-Serine => Ammonia + Pyruvate. L-Serine <=> Pyruvate + Ammonia (R00220, EC 4.3.1.17, 4.3.1.19). Catalysed by L-serine dehydratase: BI317_17120; threonine dehydratase: BI317_19385.
- D-Gluconic acid => 6-Phospho-D-gluconate. ATP + D-Gluconic acid <=> ADP + 6-Phospho-D-gluconate (R01737, EC 2.7.1.12). Catalysed by gluconokinase: BI317_01720.
- Formaldehyde => Formate. S-Formylglutathione + H2O <=> Formate + Glutathione (R00527, EC 3.1.2.12). Catalysed by S-formylglutathione hydrolase: BI317_19780.
- Formaldehyde => Formate. S-(Hydroxymethyl)glutathione + NAD+ <=> S-Formylglutathione + NADH + H+ (R06983, EC 1.1.1.284). Catalysed by S-(hydroxymethyl)glutathione dehydrogenase / alcohol dehydrogenase: BI317_19790, BI317_20215.
- D-Glucono-1,5-lactone => D-Gluconic acid. D-Glucono-1,5-lactone + H2O <=> D-Gluconic acid (R01519, EC 3.1.1.17). Catalysed by gluconolactonase: BI317_01510, BI317_05260.

[Modules complete in this genome]
- Citrate cycle, first carbon oxidation, oxaloacetate => 2-oxoglutarate (M00010)
- Citrate cycle, second carbon oxidation, 2-oxoglutarate => oxaloacetate (M00011)
- Glyoxylate cycle (M00012)
- Glycolysis, core module involving three-carbon compounds (M00002)
- Pentose phosphate pathway (Pentose phosphate cycle) (M00004)
- PRPP biosynthesis, ribose-5P => PRPP (M00005)
- Pentose phosphate pathway, oxidative phase, glucose-6P => ribulose-5P (M00006)
- Glycolysis (Embden-Meyerhof pathway), glucose => pyruvate (M00001)
- Pentose phosphate pathway, non-oxidative phase, fructose-6P => ribose-5P (M00007)
- Entner-Doudoroff pathway, glucose-6P => glyceraldehyde-3P + pyruvate (M00008)
- Citrate cycle (TCA cycle, Krebs cycle) (M00009)
- Glycine cleavage system (M00621)
- CAM (Crassulacean acid metabolism), dark (M00168)
- Pyruvate oxidation, pyruvate => acetyl-CoA (M00307)
- Methylcitrate cycle (M00982)
